One subsystem of 487514.18 (emmamglass/ProbioticsAndWomensHealth), a genome-scale metabolic model of Mycobacterium kyorinense: 5 reactions and 5 genes.
The model file names no subsystems; reactions are grouped by the subsystem or pathway that their identifiers have in BiGG, VMH, KEGG or MetaCyc, so a group may be only a fragment of its pathway.
Gene identifiers with a prefix, such as mnv:MNVI_09000, appear to be sequence matches in KEGG and can belong to other species.

reaction | equation | compartment | EC | gene rule | PMID
3alpha,7alpha-dihydroxy-5beta-cholestanoyl-CoA 25-epimerase | (25R)-3alpha,7alpha-Dihydroxy-5beta-cholestanoyl-CoA <-> (25S)-3alpha,7alpha-Dihydroxy-5beta-cholestanoyl-CoA | cytosol | 5.1.99.4 | mnv:MNVI_09000 or mxe:MYXE_14580 or psuu:Psuf_000870 or thu:AC731_008135 | -
3alpha,7alpha,12alpha-trihydroxy-5beta-cholestan-26-oyl-CoA25-epimerase | (25R)-3alpha,7alpha,12alpha-Trihydroxy-5beta-cholestan-26-oyl-CoA <-> (25S)-3alpha,7alpha,12alpha-Trihydroxy-5beta-cholestan-26-oyl-CoA | cytosol | 5.1.99.4 | mnv:MNVI_09000 or mxe:MYXE_14580 or psuu:Psuf_000870 or thu:AC731_008135 | -
3Alpha,7Alpha,24-Trihydroxy-5Beta-Cholestanoyl-Coa Hydro-Lyase [3Alpha,7Alpha-Dihydroxy-5Beta-Cholest-24-Enoyl-Coa-Forming] | H2O + 3alpha,7alpha-Dihydroxy-5beta-cholest-24-enoyl-CoA <-> 3alpha,7alpha,24-Trihydroxy-5beta-cholestanoyl-CoA | cytosol | 4.2.1.107 | pcay:FRD00_09620 | -
(24R,25R)-3alpha,7alpha,12alpha,24-tetrahydroxy-5beta-cholestanoyl-CoA hydro-lyase | (24R,25R)-3alpha,7alpha,12alpha,24-Tetrahydroxy-5beta-cholestan-26- oyl-CoA <-> H2O + 3alpha,7alpha,12alpha-Trihydroxy-5beta-cholest-24-enoyl-CoA | cytosol | 4.2.1.107 | pcay:FRD00_09620 | -
3alpha,7alpha,12alpha,24-tetrahydroxy-5beta-cholestanoyl-CoA:NAD+ oxidoreductase | NAD + (24R,25R)-3alpha,7alpha,12alpha,24-Tetrahydroxy-5beta-cholestan-26- oyl-CoA <-> 3alpha,7alpha,12alpha-Trihydroxy-5beta-24-oxocholestanoyl-CoA + NADH + H+ | cytosol | 1.1.1.35 | pcay:FRD00_09620 | -

Subsystem: Primary bile acid biosynthesis